Glyoxylate and dicarboxylate metabolism in Ehrlichia canis (strain Jake)
Subsystem of Path2Models BMID000000142003, a genome-scale metabolic model of Ehrlichia canis (strain Jake). It holds 9 reactions and 9 genes.
The model assigns no subsystems; reactions are grouped by the KEGG pathway of their KEGG reaction, so a group may be only a fragment of its pathway. Arrows are two-way because the pipeline did not curate directions.

1. isocitrate hydro-lyase (cis-aconitate-forming) (MNXR30609_i), EC 4.2.1.3
   H2O + cis-aconitate(3-) ⇌ isocitrate(3-)  (intracellular)
   Genes: Ecaj_0828

2. citrate hydro-lyase (cis-aconitate-forming) (MNXR443_i), EC 4.2.1.3, 4.2.1.4
   H2O + cis-aconitate(3-) ⇌ citrate  (intracellular)
   Genes: Ecaj_0828

3. acetyl-CoA:oxaloacetate C-acetyltransferase (thioester-hydrolysing) (MNXR1298_i), EC 2.3.3.1, 2.3.3.3, 4.1.3.7
   H2O + acetyl-CoA(4-) + oxaloacetate ⇌ H(+) + CoA + citrate  (intracellular)
   Genes: Ecaj_0075

4. (S)-malate:NAD+ oxidoreductase (MNXR3464_i), EC 1.1.1.299, 1.1.1.37, 1.1.1.38
   H(+) + NADH(2-) + oxaloacetate ⇌ NAD(+) + (S)-malate  (intracellular)
   Genes: Ecaj_0398

5. L-Glutamate:ammonia ligase (ADP-forming) (MNXR32767_i), EC 6.3.1.2
   H(+) + L-glutamine zwitterion + ADP + phosphate ⇌ NH4(+) + ATP + L-glutamate  (intracellular)
   Genes: Ecaj_0054 or Ecaj_0144

6. Propanoyl-CoA:carbon-dioxide ligase (ADP-forming) (MNXR4384_i), EC 6.4.1.3
   H(+) + (S)-methylmalonyl-CoA(5-) + ADP + phosphate ⇌ ATP + bicarbonate + propionyl-CoA(4-)  (intracellular)
   Genes: Ecaj_0437 or Ecaj_0539

7. 2-Phosphoglycolate phosphohydrolase (MNXR4193_i), EC 3.1.3.18
   H2O + 2-phosphonatoglycolate(3-) ⇌ glycolate + phosphate  (intracellular)
   Genes: Ecaj_0673

8. 5,10-Methylenetetrahydrofolate:glycine hydroxymethyltransferase (MNXR2619_i), EC 2.1.2.1
   (6R)-5,10-methylenetetrahydrofolate + H2O + glycine ⇌ L-serine + (6S)-5,6,7,8-tetrahydrofolate  (intracellular)
   Genes: Ecaj_0692

9. L-Serine:glyoxylate aminotransferase (MNXR5465_i), EC 2.6.1.45
   L-serine + glyoxylate ⇌ glycine + 3-hydroxypyruvate  (intracellular)
   Genes: Ecaj_0692